Methionine Metabolism in an organism or community that the file does not name
Subsystem of bin_35_metaspades (gzampieri/coco_paper), a genome-scale metabolic model of an organism or community that the file does not name. It holds 14 reactions and 7 genes.
The model file names no subsystems; reactions are grouped by the subsystem or pathway that their identifiers have in BiGG, VMH, KEGG or MetaCyc, so a group may be only a fragment of its pathway.

reaction | equation | compartment | EC | gene rule | PMID
HSERTA: Homoserine O trans acetylase | Acetyl-CoA + L-Homoserine <=> Coenzyme A + O Acetyl L homoserine | cytosol | 2.3.1.31 | bin_35_metaspades__1_83 or bin_35_metaspades__6_16 | -
AHSERL2: O acetylhomoserine  thiol  lyase | Hydrogen sulfide + O Acetyl L homoserine => Acetate + H+ + L-Homocysteine | cytosol | 2.5.1.49 | bin_35_metaspades__6_16 | -
AHCi: Adenosylhomocysteinase | S-Adenosyl-L-homocysteine + H2O <=> Adenosine + L-Homocysteine | cytosol | 3.3.1.1 | bin_35_metaspades__1_644 | -
METS: Methionine synthase | 5-Methyltetrahydrofolate + L-Homocysteine => H+ + L-Methionine + 5,6,7,8-Tetrahydrofolate | cytosol | 2.1.1.13 | bin_35_metaspades__1_79 | -
METAT: Methionine adenosyltransferase | ATP + H2O + L-Methionine => S-Adenosyl-L-methionine + Phosphate + Diphosphate | cytosol | 2.5.1.6 | bin_35_metaspades__1_398 | -
CYTOM: Cytosine 5 methyltransferase | S-Adenosyl-L-methionine + Cytosine <=> S-Adenosyl-L-homocysteine + H+ + 5-Methylcytosine | cytosol | 2.1.1.37 | - | -
METOX1s: Methionine oxidation (spontaneous) | Hydrogen peroxide + L-Methionine => H2O + L-Methionine Sulfoxide | cytosol | - | none (spontaneous) | -
METSOXR1: L-methionine-S-oxide reductase | L-Methionine Sulfoxide + Reduced thioredoxin => H2O + L-Methionine + Oxidized thioredoxin | cytosol | 1.8.4.14 | bin_35_metaspades__2_156 | -
METOX2s: Methionine oxidation 2 (spontaneous) | Hydrogen peroxide + L-Methionine => H2O + L-methionine-R-sulfoxide | cytosol | - | none (spontaneous) | -
METSOXR2: L-methionine-R-sulfoxide reductase | L-methionine-R-sulfoxide + Reduced thioredoxin => H2O + L-Methionine + Oxidized thioredoxin | cytosol | 1.8.4.14 | bin_35_metaspades__2_156 | -
HSST: Homoserine O-succinyltransferase | L-Homoserine + Succinyl-CoA => Coenzyme A + O-Succinyl-L-homoserine | cytosol | 2.3.1.46 | - | -
SHSL1: O-succinylhomoserine lyase (L-cysteine) | L-Cysteine + O-Succinyl-L-homoserine => L-Cystathionine + H+ + Succinate | cytosol | 2.5.1.48 | bin_35_metaspades__6_16 | -
CYSTL: Cystathionine b-lyase | L-Cystathionine + H2O => L-Homocysteine + Ammonium + Pyruvate | cytosol | 4.4.1.8 | bin_35_metaspades__1_425 or bin_35_metaspades__6_16 | -
SHSL2r: O-succinylhomoserine lyase (H2S) | Hydrogen sulfide + O-Succinyl-L-homoserine => H+ + L-Homocysteine + Succinate | cytosol | 2.5.1.48 | bin_35_metaspades__6_16 | -

Genes: bin_35_metaspades__1_644, bin_35_metaspades__6_16, bin_35_metaspades__1_425, bin_35_metaspades__1_83, bin_35_metaspades__1_398, bin_35_metaspades__1_79, bin_35_metaspades__2_156